Nocardia farcinica IFM 10152 (ModelSEED/ProjectNotebooks): Tyrosine metabolism
Organism: Nocardia farcinica IFM 10152
7 reactions and 10 genes.
The model file names no subsystems; reactions are grouped by the subsystem or pathway that their identifiers have in BiGG, VMH, KEGG or MetaCyc, so a group may be only a fragment of its pathway.

1. rxn01203, EC 4.1.2.-
   2,4-Dihydroxyhept-2-enedioate → Pyruvate + 4-Oxobutanoate  (cytosol)
   Genes: peg_2726

2. 3-Hydroxyphenylacetate,NADH:oxygen oxidoreductase (3-hydroxylating), EC 1.14.13.3, 1.14.14.9
   3-Hydroxyphenylacetate + H+ + O2 + NADH → NAD + Homoprotocatechuate + H2O  (cytosol)
   Genes: peg_2077 or peg_2995 or peg_4208

3. 4-hydroxyphenylacetate,NADH:oxygen oxidoreductase (3-hydroxylating), EC 1.14.13.3, 1.14.14.9
   H+ + O2 + 4-Hydroxyphenylacetate + NADH → NAD + Homoprotocatechuate + H2O  (cytosol)
   Genes: peg_2077 or peg_2995 or peg_4208

4. 5-carboxymethyl-2-hydroxymuconic-semialdehyde:NAD+ oxidoreductase, EC 1.1.1.312, 1.2.1.45, 1.2.1.60
   NAD + H2O + 5-Carboxymethyl-2-hydroxymuconic semialdehyde ⇌ 2 H+ + 5-Carboxymethyl-2-hydroxymuconate + NADH  (cytosol)
   Genes: peg_2991 or peg_2729

5. 5-Carboxymethyl-2-hydroxymuconate, EC 5.3.3.10
   5-Carboxymethyl-2-hydroxymuconate ⇌ 5-Carboxy-2-oxohept-3-enedioate  (cytosol)
   Genes: peg_2731

6. Tyramine:oxygen oxidoreductase(deaminating)(flavin-containing), EC 1.4.3.21, 1.4.3.4, 1.4.3.6
   O2 + H2O + Tyramine → NH3 + H2O2 + 4-Hydroxyphenylacetaldehyde  (cytosol)
   Genes: peg_2738

7. rxn02883, EC 4.2.1.-
   2,4-Dihydroxyhept-2-enedioate → 2-Oxohept-3-enedioate + H2O  (cytosol)
   Genes: peg_2982 or peg_2727